# Sulfur relay system - Erwinia sp. Ejp617
KEGG pathway erj04122
Organism: Erwinia sp. Ejp617 (Prokaryotes > Bacteria > Enterobacteria > Erwinia)
Genes are placed on KEGG's reference pathway by orthology. The organism may not use every step.
Class: Genetic Information Processing > Folding, sorting and degradation

Interactions and regulation (reference wiring, genes placed by orthology):
iscS activates sseA.
iscS activates tusA.
tusA activates tusD.
tusD activates tusC and tusE.
tusE activates ycfB by binding.
moaD binds moeB.
moaD activates moaE.
iscS activates moeB.
tusB activates tusC.
iscS activates thiI.

Genes:
iscS (EJP617_00600): Cysteine desulfurase [K04487; EC 2.8.1.7]
sseA (EJP617_00480): 3-mercaptopyruvate sulfurtransferase [K01011; EC 2.8.1.1, 2.8.1.2]
tusA (EJP617_09750): sulfurtransferase tRNA 2-thiouridine synthesizin protein [K04085; EC 2.8.1.-]
tusB (EJP617_08730): sulfur transfer complex subunit TusB [K07237]
tusC (EJP617_08740): tRNA 2-thiouridine synthesizing protein C, protein [K07236]
tusD (EJP617_08750): Sulfurtransferase TusD (TRNA 2-thiouridine synthesizing protein D) [K07235; EC 2.8.1.-]
[EC:2.8.1.-]
tusE (EJP617_24990): Sulfurtransferase (tRNA 2-thiouridine synthesizing protein E) [K11179; EC 2.8.1.-]
ycfB (EJP617_26330): tRNA (5-methylaminomethyl-2-thiouridylate)-methyltransferase [K00566; EC 2.8.1.13]
moaE (EJP617_23410): molybdopterin guanine dinucleotide biosynthesis protein MoaE [K03635; EC 2.8.1.12]
moaA (EJP617_23370): molybdenum cofactor biosynthesis protein [K03639; EC 4.1.99.22]
moaD (EJP617_23400): Molybdopterin-converting factor subunit 1 [K03636]
moeB (EJP617_23960): molybdopterin biosynthesis protein MoeB [K21029; EC 2.7.7.80]
moaC (EJP617_23390): Molybdopterin cofactor biosynthesis protein [K03637; EC 4.6.1.17]
mogA (EJP617_04030): molybdenum cofactor biosynthesis protein MogA [K03831; EC 2.7.7.75]
moaB (EJP617_23380): Molybdenum cofactor biosynthesis protein [K03638; EC 2.7.7.75]
thiI (EJP617_20940): thiamine biosynthesis protein ThiI [K03151; EC 2.8.1.4]
thiS (EJP617_A280): Thiamine biosynthesis protein ThiS [K03154]
